AGORA2 Streptococcus mutans NV1996: Vitamin A metabolism
Organism: Streptococcus mutans NV1996
4 reactions and 5 genes.

1. Retinol Dehydrogenase (All-Trans), EC 1.1.1.1, 1.1.1.105
   NAD+ + All-trans-Retinol ⇌ H+ + NADH + All-trans-Retinal  (cytosol)
   Genes: SMU77_RS01470 or SMU77_RS01265
   Rhea 21287; KEGG R02124; MetaNetX MNXR103439

2. Retinol Isomerase (11-Cis), EC 5.2.1.7
   All-trans-Retinol ⇌ 11-cis-retinol  (cytosol)
   Genes: tpiA [WP_002263313.1]
   MetaNetX MNXR104002

3. Long-Chain-Alcohol O-Fatty-Acyltransferase, EC 2.3.1.75, 2.3.1.76, 2.3.1.135
   Palmitoyl-CoA (n-C16:0CoA) + 11-cis-retinol ⇌ 11-Cis-Retinyl-Palmitate + CoA  (cytosol)
   Genes: SMU77_RS02765 or pta [WP_002267685.1]
   KEGG R08381

4. Acyl-CoA:retinol O-acyltransferase
   Acyl coenzyme A + All-trans-Retinol ⇌ Retinyl Ester + CoA + H+  (cytosol)
   Genes: SMU77_RS02765 or pta [WP_002267685.1]

Genes: SMU77_RS02765, pta, SMU77_RS01470, SMU77_RS01265, tpiA